Reactions with no subsystem in an organism or community that the file does not name (part 4 of 113)
Subsystem of modelKMX_hLF (edkerk/pcSecYeastSpecies), a genome-scale metabolic model of an organism or community that the file does not name. It holds 17128 reactions and 738 genes.

- G10622 + G10599 => G10598 + G10618 in the cytoplasm. G10598[c]+G10618[c]<=>G10599[c]+G10622[c], encoded by KLMA_30269.
- G10598 + G10618 => G10622 + G10599 in the cytoplasm. G10598[c]+G10618[c]<=>G10599[c]+G10622[c], encoded by KLMA_30269.
- G10618 + G10599 => G10622 + G00008 in the cytoplasm. G10599[c]+G10618[c]<=>G00008[c]+G10622[c], encoded by KLMA_60055.
- G00008 + protein asparagine => dolichyl diphosphate + G00009 in the cytoplasm. G00008[c]+protein asparagine[c]<=>dolichyl diphosphate[c]+G00009[c], encoded by KLMA_30378.
- H2O + dolichyl diphosphate => H+ + phosphate + dolichyl phosphate in the cytoplasm. Dolichyl-diphosphate phosphohydrolase, encoded by KLMA_50192.
- dolichyl diphosphate + G00009 => G00008 + protein asparagine in the cytoplasm. G00008[c]+protein asparagine[c]<=>dolichyl diphosphate[c]+G00009[c], encoded by KLMA_30378.
- protein asparagine + dolichyl diphosphooligosaccharide => H+ + dolichyl diphosphate + glycoprotein with the oligosaccharide chain attached by N-glycosyl linkage to protein L-asparagine in the cytoplasm. Dolichyl-diphosphooligosaccharide:protein-L-asparagine oligopolysaccharidotransferase, encoded by KLMA_50597.
- H+ + dolichyl diphosphate + glycoprotein with the oligosaccharide chain attached by N-glycosyl linkage to protein L-asparagine => protein asparagine + dolichyl diphosphooligosaccharide in the cytoplasm. Dolichyl-diphosphooligosaccharide:protein-L-asparagine oligopolysaccharidotransferase, encoded by KLMA_50597.
- protein asparagine + dolichyl diphosphooligosaccharide => H+ + dolichyl diphosphate + glycoprotein with the oligosaccharide chain attached by N-glycosyl linkage to protein L-asparagine in the cytoplasm. Dolichyl-diphosphooligosaccharide:protein-L-asparagine oligopolysaccharidotransferase, encoded by KLMA_20114.
- H+ + dolichyl diphosphate + glycoprotein with the oligosaccharide chain attached by N-glycosyl linkage to protein L-asparagine => protein asparagine + dolichyl diphosphooligosaccharide in the cytoplasm. Dolichyl-diphosphooligosaccharide:protein-L-asparagine oligopolysaccharidotransferase, encoded by KLMA_20114.
- protein asparagine + dolichyl diphosphooligosaccharide => H+ + dolichyl diphosphate + glycoprotein with the oligosaccharide chain attached by N-glycosyl linkage to protein L-asparagine in the cytoplasm. Dolichyl-diphosphooligosaccharide:protein-L-asparagine oligopolysaccharidotransferase, encoded by KLMA_80229.
- H+ + dolichyl diphosphate + glycoprotein with the oligosaccharide chain attached by N-glycosyl linkage to protein L-asparagine => protein asparagine + dolichyl diphosphooligosaccharide in the cytoplasm. Dolichyl-diphosphooligosaccharide:protein-L-asparagine oligopolysaccharidotransferase, encoded by KLMA_80229.
- protein asparagine + dolichyl diphosphooligosaccharide => H+ + dolichyl diphosphate + glycoprotein with the oligosaccharide chain attached by N-glycosyl linkage to protein L-asparagine in the cytoplasm. Dolichyl-diphosphooligosaccharide:protein-L-asparagine oligopolysaccharidotransferase, encoded by KLMA_80204.
- H+ + dolichyl diphosphate + glycoprotein with the oligosaccharide chain attached by N-glycosyl linkage to protein L-asparagine => protein asparagine + dolichyl diphosphooligosaccharide in the cytoplasm. Dolichyl-diphosphooligosaccharide:protein-L-asparagine oligopolysaccharidotransferase, encoded by KLMA_80204.
- protein asparagine + dolichyl diphosphooligosaccharide => H+ + dolichyl diphosphate + glycoprotein with the oligosaccharide chain attached by N-glycosyl linkage to protein L-asparagine in the cytoplasm. Dolichyl-diphosphooligosaccharide:protein-L-asparagine oligopolysaccharidotransferase, encoded by KLMA_40592.
- H+ + dolichyl diphosphate + glycoprotein with the oligosaccharide chain attached by N-glycosyl linkage to protein L-asparagine => protein asparagine + dolichyl diphosphooligosaccharide in the cytoplasm. Dolichyl-diphosphooligosaccharide:protein-L-asparagine oligopolysaccharidotransferase, encoded by KLMA_40592.
- protein asparagine + dolichyl diphosphooligosaccharide => H+ + dolichyl diphosphate + glycoprotein with the oligosaccharide chain attached by N-glycosyl linkage to protein L-asparagine in the cytoplasm. Dolichyl-diphosphooligosaccharide:protein-L-asparagine oligopolysaccharidotransferase, encoded by KLMA_30378.
- H+ + dolichyl diphosphate + glycoprotein with the oligosaccharide chain attached by N-glycosyl linkage to protein L-asparagine => protein asparagine + dolichyl diphosphooligosaccharide in the cytoplasm. Dolichyl-diphosphooligosaccharide:protein-L-asparagine oligopolysaccharidotransferase, encoded by KLMA_30378.
- protein asparagine + dolichyl diphosphooligosaccharide => H+ + dolichyl diphosphate + glycoprotein with the oligosaccharide chain attached by N-glycosyl linkage to protein L-asparagine in the cytoplasm. Dolichyl-diphosphooligosaccharide:protein-L-asparagine oligopolysaccharidotransferase, encoded by KLMA_50390.
- H+ + dolichyl diphosphate + glycoprotein with the oligosaccharide chain attached by N-glycosyl linkage to protein L-asparagine => protein asparagine + dolichyl diphosphooligosaccharide in the cytoplasm. Dolichyl-diphosphooligosaccharide:protein-L-asparagine oligopolysaccharidotransferase, encoded by KLMA_50390.
- G10622 + G00008 => G10618 + G10599 in the cytoplasm. G10599[c]+G10618[c]<=>G00008[c]+G10622[c], encoded by KLMA_60055.
- H2O + G00009 => D-glucose + G00171 in the cytoplasm. G00009[c]+H2O[c]<=>D-glucose[c]+G00171[c], encoded by KLMA_20048.
- D-glucose + G00171 => H2O + G00009 in the cytoplasm. G00009[c]+H2O[c]<=>D-glucose[c]+G00171[c], encoded by KLMA_20048.
- D-glucose + G00011 => H2O + G00010 in the cytoplasm. G00010[c]+H2O[c]<=>D-glucose[c]+G00011[c], encoded by KLMA_20272.
- H2O + G00010 => D-glucose + G00011 in the cytoplasm. G00010[c]+H2O[c]<=>D-glucose[c]+G00011[c], encoded by KLMA_20272.
- H+ + ATP + D-glucose => ADP + D-glucose 6-phosphate in the cytoplasm. ATP:D-glucose 6-phosphotransferase, encoded by KLMA_10051.
- D-glucose 6-phosphate => 2 H+ + 1D-myo-inositol 3-phosphate in the cytoplasm. 1D-myo-inositol-3-phosphate lyase (isomerizing), encoded by KLMA_50488.
- 2 H+ + 1D-myo-inositol 3-phosphate => D-glucose 6-phosphate in the cytoplasm. 1D-myo-inositol-3-phosphate lyase (isomerizing), encoded by KLMA_50488.
- D-glucose 6-phosphate => 2 H+ + D-glucose 1-phosphate in the cytoplasm. alpha-D-glucose 1,6-phosphomutase, encoded by KLMA_30099.
- D-glucose 1-phosphate => alpha-D-glucose 6-phosphate in the cytoplasm. alpha-D-Glucose 1-phosphate 1,6-phosphomutase, encoded by KLMA_80051.
- alpha-D-glucose 6-phosphate => beta-D-glucose 6-phosphate in the cytoplasm. alpha-D-Glucose 6-phosphate ketol-isomerase, encoded by KLMA_30562.
- beta-D-glucose 6-phosphate => alpha-D-glucose 6-phosphate in the cytoplasm. alpha-D-Glucose 6-phosphate ketol-isomerase, encoded by KLMA_30562.
- alpha-D-glucose 6-phosphate => beta-D-glucose 6-phosphate in the cytoplasm. alpha-D-Glucose 6-phosphate ketol-isomerase, encoded by KLMA_10763.
- beta-D-glucose 6-phosphate => alpha-D-glucose 6-phosphate in the cytoplasm. alpha-D-Glucose 6-phosphate ketol-isomerase, encoded by KLMA_10763.
- alpha-D-glucose 6-phosphate => beta-D-fructose 6-phosphate in the cytoplasm. alpha-D-Glucose 6-phosphate ketol-isomerase, encoded by KLMA_10763.
- beta-D-fructose 6-phosphate => alpha-D-glucose 6-phosphate in the cytoplasm. alpha-D-Glucose 6-phosphate ketol-isomerase, encoded by KLMA_10763.
- alpha-D-glucose 6-phosphate + UDP-D-glucose => H+ + alpha,alpha-trehalose 6-phosphate + UDP in the cytoplasm. UDPglucose:D-glucose-6-phosphate 1-alpha-D-glucosyltransferase, encoded by KLMA_80317.
- H2O + alpha,alpha-trehalose 6-phosphate => phosphate + trehalose in the cytoplasm. Trehalose-6-phosphate phosphohydrolase, encoded by KLMA_20023.
- 3 H+ + alpha,alpha-trehalose 6-phosphate + UDP => UDP-D-glucose + D-glucose 6-phosphate in the cytoplasm. UDP-glucose:D-glucose-6-phosphate 1-alpha-D-glucosyltransferase, encoded by KLMA_80317.
- D-glucose 6-phosphate => 2 H+ + D-glucose 1-phosphate in the cytoplasm. alpha-D-glucose 1,6-phosphomutase, encoded by KLMA_80051.
- H+ + D-glucose 1-phosphate + UTP => diphosphate + UDP-D-glucose in the cytoplasm. UTP:alpha-D-glucose-1-phosphate uridylyltransferase, encoded by KLMA_60317.
- UDP-D-glucose => UDP-D-galactose in the cytoplasm. UDP-glucose 4-epimerase, encoded by KLMA_20332.
- UDP-D-galactose => UDP-D-glucose in the cytoplasm. UDP-glucose 4-epimerase, encoded by KLMA_20332.
- UDP-D-glucose + alpha-D-galactose 1-phosphate => D-glucose 1-phosphate + UDP-D-galactose in the cytoplasm. UDP-glucose:alpha-D-galactose-1-phosphate uridylyltransferase, encoded by KLMA_20331.
- D-glucose 1-phosphate + UDP-D-galactose => UDP-D-glucose + alpha-D-galactose 1-phosphate in the cytoplasm. UDP-glucose:alpha-D-galactose-1-phosphate uridylyltransferase, encoded by KLMA_20331.
- alpha-D-glucose 6-phosphate + UDP-D-glucose => H+ + alpha,alpha-trehalose 6-phosphate + UDP in the cytoplasm. UDPglucose:D-glucose-6-phosphate 1-alpha-D-glucosyltransferase, encoded by KLMA_20023.
- alpha-D-glucose 6-phosphate + UDP-D-glucose => H+ + alpha,alpha-trehalose 6-phosphate + UDP in the cytoplasm. UDPglucose:D-glucose-6-phosphate 1-alpha-D-glucosyltransferase, encoded by KLMA_20074.
- UDP-D-glucose => H+ + amylose + UDP in the cytoplasm. UDP-D-glucose[c] => amylose[c]+UDP[c], encoded by KLMA_30370.
- alpha-D-glucose + amylose => H2O + starch in the cytoplasm. Dextrin 6-alpha-D-glucanohydrolase, encoded by KLMA_40472.
- H2O + starch => alpha-D-glucose + amylose in the cytoplasm. Dextrin 6-alpha-D-glucanohydrolase, encoded by KLMA_40472.
- alpha-D-glucose => beta-D-glucose in the cytoplasm. D-Glucose 1-epimerase, encoded by KLMA_20332.
- ATP + beta-D-glucose => H+ + ADP + beta-D-glucose 6-phosphate in the cytoplasm. ATP:beta-D-glucose 6-phosphotransferase, encoded by KLMA_10051.
- NADP(+) + beta-D-glucose 6-phosphate => H+ + NADPH + 6-O-phosphono-D-glucono-1,5-lactone in the cytoplasm. beta-D-Glucose-6-phosphate:NADP+ 1-oxoreductase, encoded by KLMA_50631.
- H2O + 6-O-phosphono-D-glucono-1,5-lactone => H+ + 6-phospho-D-gluconate in the cytoplasm. 6-Phospho-D-glucono-1,5-lactone lactonohydrolase, encoded by KLMA_70192.
- H2O + 6-O-phosphono-D-glucono-1,5-lactone => H+ + 6-phospho-D-gluconate in the cytoplasm. 6-Phospho-D-glucono-1,5-lactone lactonohydrolase, encoded by KLMA_10331.
- beta-D-glucose => alpha-D-glucose in the cytoplasm. D-Glucose 1-epimerase, encoded by KLMA_20332.
- ATP + alpha-D-glucose => H+ + ADP + alpha-D-glucose 6-phosphate in the cytoplasm. ATP:alpha-D-glucose 6-phosphotransferase, encoded by KLMA_60412.
- phosphate + amylose => D-glucose 1-phosphate in the cytoplasm. amylose[c]+phosphate[c]<=>D-glucose 1-phosphate[c], encoded by KLMA_20256.
- 2 H+ + D-glucose 1-phosphate => D-glucose 6-phosphate in the cytoplasm. alpha-D-glucose 1,6-phosphomutase, encoded by KLMA_30099.
- UDP-D-glucose + D-glucose 6-phosphate => 3 H+ + alpha,alpha-trehalose 6-phosphate + UDP in the cytoplasm. UDP-glucose:D-glucose-6-phosphate 1-alpha-D-glucosyltransferase, encoded by KLMA_80317.
- 2 H+ + D-glucose 1-phosphate => D-glucose 6-phosphate in the cytoplasm. alpha-D-glucose 1,6-phosphomutase, encoded by KLMA_80051.
- D-glucose 1-phosphate => phosphate + amylose in the cytoplasm. amylose[c]+phosphate[c]<=>D-glucose 1-phosphate[c], encoded by KLMA_20256.
- UDP-D-glucose => H+ + UDP + (1->3)-beta-D-glucan in the cytoplasm. UDP-D-glucose[c]<=>(1->3)-beta-D-glucan[c]+UDP[c], encoded by KLMA_50197.
- H2O + (1->3)-beta-D-glucan => alpha-D-glucose in the cytoplasm. (1->3)-beta-D-glucan[c]+H2O[c] => alpha-D-glucose[c], encoded by KLMA_80185.
- H2O + (1->3)-beta-D-glucan => alpha-D-glucose in the cytoplasm. (1->3)-beta-D-glucan[c]+H2O[c] => alpha-D-glucose[c], encoded by KLMA_10234.
- H2O + (1->3)-beta-D-glucan => alpha-D-glucose in the cytoplasm. (1->3)-beta-D-glucan[c]+H2O[c] => alpha-D-glucose[c], encoded by KLMA_40105.
- H+ + UDP + (1->3)-beta-D-glucan => UDP-D-glucose in the cytoplasm. UDP-D-glucose[c]<=>(1->3)-beta-D-glucan[c]+UDP[c], encoded by KLMA_50197.
- UDP-D-glucose => H+ + UDP + (1->3)-beta-D-glucan in the cytoplasm. UDP-D-glucose[c]<=>(1->3)-beta-D-glucan[c]+UDP[c], encoded by KLMA_30497.
- H+ + UDP + (1->3)-beta-D-glucan => UDP-D-glucose in the cytoplasm. UDP-D-glucose[c]<=>(1->3)-beta-D-glucan[c]+UDP[c], encoded by KLMA_30497.
- UDP-D-glucose => H+ + UDP + (1->3)-beta-D-glucan in the cytoplasm. UDP-D-glucose[c]<=>(1->3)-beta-D-glucan[c]+UDP[c], encoded by KLMA_80197.
- H+ + UDP + (1->3)-beta-D-glucan => UDP-D-glucose in the cytoplasm. UDP-D-glucose[c]<=>(1->3)-beta-D-glucan[c]+UDP[c], encoded by KLMA_80197.
- UDP-D-glucose + N-acylsphingosine => H+ + UDP + beta-D-glucosyl-(1<->1)-ceramide in the cytoplasm. UDP-glucose:N-acylsphingosine D-glucosyltransferase, encoded by KLMA_20600.
- H2O + UDP-D-glucose => 2 H+ + D-glucose 1-phosphate + UMP in the cytoplasm. UDP-glucose glucophosphohydrolase, encoded by KLMA_10559.
- ATP + beta-D-fructose 6-phosphate => H+ + ADP + beta-D-fructose 1,6-bisphosphate in the cytoplasm. ATP:D-fructose-6-phosphate 1-phosphotransferase, encoded by KLMA_60461 and KLMA_10341.
- beta-D-fructose 1,6-bisphosphate => D-glyceraldehyde 3-phosphate + dihydroxyacetone phosphate in the cytoplasm. beta-D-fructose-1,6-bisphosphate D-glyceraldehyde-3-phosphate-lyase (glycerone-phosphate-forming), encoded by KLMA_40388.
- dihydroxyacetone phosphate => D-glyceraldehyde 3-phosphate in the cytoplasm. D-glyceraldehyde-3-phosphate aldose-ketose-isomerase, encoded by KLMA_40125.
- D-glyceraldehyde 3-phosphate => dihydroxyacetone phosphate in the cytoplasm. D-glyceraldehyde-3-phosphate aldose-ketose-isomerase, encoded by KLMA_40125.
- D-glyceraldehyde 3-phosphate + dihydroxyacetone phosphate => beta-D-fructose 1,6-bisphosphate in the cytoplasm. beta-D-fructose-1,6-bisphosphate D-glyceraldehyde-3-phosphate-lyase (glycerone-phosphate-forming), encoded by KLMA_40388.
- H2O + beta-D-fructose 1,6-bisphosphate => phosphate + beta-D-fructose 6-phosphate in the cytoplasm. beta-D-Fructose 1,6-bisphosphate 1-phosphohydrolase, encoded by KLMA_60452.
- beta-D-fructose 6-phosphate + D-erythrose 4-phosphate => D-glyceraldehyde 3-phosphate + sedoheptulose 7-phosphate in the cytoplasm. sedoheptulose-7-phosphate:D-glyceraldehyde-3-phosphate glyceronetransferase, encoded by KLMA_30634.
- D-glyceraldehyde 3-phosphate + sedoheptulose 7-phosphate => D-ribose 5-phosphate + D-xylulose 5-phosphate in the cytoplasm. Sedoheptulose-7-phosphate:D-glyceraldehyde-3-phosphate glycolaldehyde transferase, encoded by KLMA_80302.
- D-xylulose 5-phosphate => D-ribulose 5-phosphate in the cytoplasm. D-Ribulose-5-phosphate 3-epimerase, encoded by KLMA_60024.
- D-ribulose 5-phosphate => D-xylulose 5-phosphate in the cytoplasm. D-Ribulose-5-phosphate 3-epimerase, encoded by KLMA_60024.
- D-ribose 5-phosphate + D-xylulose 5-phosphate => D-glyceraldehyde 3-phosphate + sedoheptulose 7-phosphate in the cytoplasm. Sedoheptulose-7-phosphate:D-glyceraldehyde-3-phosphate glycolaldehyde transferase, encoded by KLMA_80302.
- D-glyceraldehyde 3-phosphate + sedoheptulose 7-phosphate => beta-D-fructose 6-phosphate + D-erythrose 4-phosphate in the cytoplasm. sedoheptulose-7-phosphate:D-glyceraldehyde-3-phosphate glyceronetransferase, encoded by KLMA_30634.
- D-xylulose 5-phosphate + D-erythrose 4-phosphate => D-glyceraldehyde 3-phosphate + beta-D-fructose 6-phosphate in the cytoplasm. beta-D-Fructose 6-phosphate:D-glyceraldehyde-3-phosphate glycolaldehyde transferase, encoded by KLMA_80302.
- NAD + D-glyceraldehyde 3-phosphate + phosphate => H+ + NADH + 1,3-bisphospho-D-glycerate in the cytoplasm. D-glyceraldehyde-3-phosphate:NAD+ oxidoreductase (phosphorylating), encoded by KLMA_80059.
- H+ + NADH + 1,3-bisphospho-D-glycerate => NAD + D-glyceraldehyde 3-phosphate + phosphate in the cytoplasm. D-glyceraldehyde-3-phosphate:NAD+ oxidoreductase (phosphorylating), encoded by KLMA_80059.
- NAD + D-glyceraldehyde 3-phosphate + phosphate => H+ + NADH + 1,3-bisphospho-D-glycerate in the cytoplasm. D-glyceraldehyde-3-phosphate:NAD+ oxidoreductase (phosphorylating), encoded by KLMA_40218.
- H+ + NADH + 1,3-bisphospho-D-glycerate => NAD + D-glyceraldehyde 3-phosphate + phosphate in the cytoplasm. D-glyceraldehyde-3-phosphate:NAD+ oxidoreductase (phosphorylating), encoded by KLMA_40218.
- NAD + D-glyceraldehyde 3-phosphate + phosphate => H+ + NADH + 1,3-bisphospho-D-glycerate in the cytoplasm. D-glyceraldehyde-3-phosphate:NAD+ oxidoreductase (phosphorylating), encoded by KLMA_20296.
- H+ + NADH + 1,3-bisphospho-D-glycerate => NAD + D-glyceraldehyde 3-phosphate + phosphate in the cytoplasm. D-glyceraldehyde-3-phosphate:NAD+ oxidoreductase (phosphorylating), encoded by KLMA_20296.
- D-glyceraldehyde 3-phosphate + beta-D-fructose 6-phosphate => D-xylulose 5-phosphate + D-erythrose 4-phosphate in the cytoplasm. beta-D-Fructose 6-phosphate:D-glyceraldehyde-3-phosphate glycolaldehyde transferase, encoded by KLMA_80302.
- D-xylulose 5-phosphate + D-erythrose 4-phosphate => D-glyceraldehyde 3-phosphate + D-fructose 6-phosphate in the cytoplasm. D-Fructose 6-phosphate:D-glyceraldehyde-3-phosphate glycolaldehyde transferase, encoded by KLMA_80302.
- H2O + alpha-D-glucosamine 6-phosphate <=> H+ + ammonium + D-fructose 6-phosphate in the cytoplasm. D-glucosamine-6-phosphate aminohydrolase (ketol isomerizing);, no gene assigned.
- D-glyceraldehyde 3-phosphate + D-fructose 6-phosphate => D-xylulose 5-phosphate + D-erythrose 4-phosphate in the cytoplasm. D-Fructose 6-phosphate:D-glyceraldehyde-3-phosphate glycolaldehyde transferase, encoded by KLMA_80302.
- dihydroxyacetone phosphate + D-erythrose 4-phosphate => sedoheptulose 1,7-bisphosphate in the cytoplasm. Sedoheptulose 1,7-bisphosphate D-glyceraldehyde-3-phosphate-lyase, encoded by KLMA_40388.
- H2O + sedoheptulose 1,7-bisphosphate => phosphate + sedoheptulose 7-phosphate in the cytoplasm. Sedoheptulose 1,7-bisphosphate 1-phosphohydrolase, encoded by KLMA_60452.
- H2O + sedoheptulose 1,7-bisphosphate => phosphate + sedoheptulose 7-phosphate in the cytoplasm. Sedoheptulose 1,7-bisphosphate 1-phosphohydrolase, encoded by KLMA_60019.
- phosphoenolpyruvate + H2O + D-erythrose 4-phosphate => phosphate + 7-phospho-2-dehydro-3-deoxy-D-arabino-heptonic acid in the cytoplasm. Phosphoenolpyruvate:D-erythrose-4-phosphate C-(1-carboxyvinyl)transferase (phosphate hydrolysing, 2-carboxy-2-oxoethyl-forming), encoded by KLMA_40107.
- 7-phospho-2-dehydro-3-deoxy-D-arabino-heptonic acid => phosphate + 3-dehydroquinate in the cytoplasm. 2-Dehydro-3-deoxy-D-arabino-heptonate 7-phosphate phosphate-lyase (cyclyzing), encoded by KLMA_40161.
- 3-dehydroquinate => H2O + 3-dehydroshikimate in the cytoplasm. 3-Dehydroquinate hydro-lyase, encoded by KLMA_40161.
- H+ + NADPH + 3-dehydroshikimate => NADP(+) + shikimate in the cytoplasm. Shikimate:NADP+ 3-oxidoreductase, encoded by KLMA_40161.
- H2O + acetaldehyde + NADP(+) => 2 H+ + acetate + NADPH in the cytoplasm. Acetaldehyde:NADP+ oxidoreductase, encoded by KLMA_50012.
- H2O + acetaldehyde + NADP(+) => 2 H+ + acetate + NADPH in the cytoplasm. Acetaldehyde:NADP+ oxidoreductase, encoded by KLMA_40404.
- H2O + acetaldehyde + NADP(+) => 2 H+ + acetate + NADPH in the cytoplasm. Acetaldehyde:NADP+ oxidoreductase, encoded by KLMA_10742.
- H2O + acetaldehyde + NADP(+) => 2 H+ + acetate + NADPH in the cytoplasm. Acetaldehyde:NADP+ oxidoreductase, encoded by KLMA_20672.
- 2 H+ + NADP(+) + isocitrate => NADPH + oxalosuccinate in the cytoplasm. Isocitrate:NADP+ oxidoreductase, encoded by KLMA_40470.
- oxalosuccinate => CO2 + 2 H+ + 2-oxoglutarate in the cytoplasm. oxalosuccinate carboxy-lyase (2-oxoglutarate-forming), encoded by KLMA_40470.
- 2 H+ + NADPH + 2-oxoglutarate => H2O + NADP(+) + 2,5-dioxopentanoate in the cytoplasm. 2,5-dioxopentanoate:NADP+ 5-oxidoreductase, encoded by KLMA_50012.
- 2 H+ + NADP(+) + isocitrate => NADPH + oxalosuccinate in the cytoplasm. Isocitrate:NADP+ oxidoreductase, encoded by KLMA_30149.
- oxalosuccinate => CO2 + 2 H+ + 2-oxoglutarate in the cytoplasm. oxalosuccinate carboxy-lyase (2-oxoglutarate-forming), encoded by KLMA_30149.
- 2 H+ + NADPH + 2-oxoglutarate => H2O + NADP(+) + 2,5-dioxopentanoate in the cytoplasm. 2,5-dioxopentanoate:NADP+ 5-oxidoreductase, encoded by KLMA_40404.
- H2O + NADP(+) + 2,5-dioxopentanoate => 2 H+ + NADPH + 2-oxoglutarate in the cytoplasm. 2,5-dioxopentanoate:NADP+ 5-oxidoreductase, encoded by KLMA_20673.
- 2 H+ + NADPH + 2-oxoglutarate => H2O + NADP(+) + 2,5-dioxopentanoate in the cytoplasm. 2,5-dioxopentanoate:NADP+ 5-oxidoreductase, encoded by KLMA_10742.
- H2O + NADP(+) + 2,5-dioxopentanoate => 2 H+ + NADPH + 2-oxoglutarate in the cytoplasm. 2,5-dioxopentanoate:NADP+ 5-oxidoreductase, encoded by KLMA_50012.
- 2 H+ + NADPH + 2-oxoglutarate => H2O + NADP(+) + 2,5-dioxopentanoate in the cytoplasm. 2,5-dioxopentanoate:NADP+ 5-oxidoreductase, encoded by KLMA_20672.
- H2O + NADP(+) + 2,5-dioxopentanoate => 2 H+ + NADPH + 2-oxoglutarate in the cytoplasm. 2,5-dioxopentanoate:NADP+ 5-oxidoreductase, encoded by KLMA_40404.
- H+ + NADH + 2-oxoglutarate + L-glutamine => NAD + 2 L-glutamate in the cytoplasm. L-glutamate:NAD+ oxidoreductase (transaminating), encoded by KLMA_50304.
- ATP + ammonium + L-glutamate => H+ + ADP + phosphate + L-glutamine in the cytoplasm. L-Glutamate:ammonia ligase (ADP-forming), encoded by KLMA_70123.
- ATP + H2O + L-glutamine + xanthosine-5-phosphate => 2 H+ + AMP + diphosphate + GMP + L-glutamate in the cytoplasm. Xanthosine-5'-phosphate:L-glutamine amido-ligase (AMP-forming), encoded by KLMA_10317.
- ATP + GMP => ADP + GDP in the cytoplasm. ATP:GMP phosphotransferase, encoded by KLMA_40571.
- H2O + GMP => phosphate + guanosine in the cytoplasm. Guanosine 5'-monophosphate phosphohydrolase, encoded by KLMA_30643.
- phosphate + guanosine => alpha-D-ribose 1-phosphate + guanine in the cytoplasm. guanosine:phosphate alpha-D-ribosyltransferase, encoded by KLMA_70249.
- H+ + H2O + guanine => ammonium + 9H-xanthine in the cytoplasm. Guanine aminohydrolase, encoded by KLMA_50613.
- alpha-D-ribose 1-phosphate => D-ribose 5-phosphate in the cytoplasm. D-Ribose 1,5-phosphomutase, encoded by KLMA_30099.
- ATP + D-ribose 5-phosphate => H+ + AMP + PRPP in the cytoplasm. ATP:D-ribose-5-phosphate diphosphotransferase, encoded by KLMA_60320.
- ATP + PRPP => diphosphate + 5-phosphoribosyl-ATP in the cytoplasm. 1-(5-phospho-D-ribosyl)-ATP:diphosphate phospho-alpha-D-ribosyl-transferase, encoded by KLMA_40338.
- H2O + 5-phosphoribosyl-ATP => H+ + diphosphate + 1-(5-phosphoribosyl)-5-AMP in the cytoplasm. Phosphoribosyl-ATP pyrophosphohydrolase, encoded by KLMA_10065.
- H2O + 1-(5-phosphoribosyl)-5-AMP => 1-(5-phospho-D-ribosyl)-5-[(5-phospho-D-ribosylamino)methylideneamino]imidazole-4-carboxamide in the cytoplasm. 1-(5-phospho-D-ribosyl)-AMP 1,6-hydrolase, encoded by KLMA_10065.
- 1-(5-phospho-D-ribosyl)-5-[(5-phospho-D-ribosylamino)methylideneamino]imidazole-4-carboxamide => H2O + 1-(5-phosphoribosyl)-5-AMP in the cytoplasm. 1-(5-phospho-D-ribosyl)-AMP 1,6-hydrolase, encoded by KLMA_10065.
- 1-(5-phospho-D-ribosyl)-5-[(5-phospho-D-ribosylamino)methylideneamino]imidazole-4-carboxamide => 5-[(5-phospho-1-deoxy-D-ribulos-1-ylamino)methylideneamino]-1-(5-phospho-D-ribosyl)imidazole-4-carboxamide in the cytoplasm. N-(5'-Phospho-D-ribosylformimino)-5-amino-1- (5''-phospho-D-ribosyl)-4-imidazolecarboxamide ketol-isomerase, encoded by KLMA_50477.
- L-glutamine + 5-[(5-phospho-1-deoxy-D-ribulos-1-ylamino)methylideneamino]-1-(5-phospho-D-ribosyl)imidazole-4-carboxamide => H+ + L-glutamate + AICAR + D-erythro-1-(imidazol-4-yl)glycerol 3-phosphate in the cytoplasm. 5-[(5-phospho-1-deoxy-D-ribulos-1-ylamino)methylideneamino]-1-(5-phospho-D-ribosyl)imidazole-4-carboxamide[c]+L-glutamine[c]<=>AICAR[c]+D-erythro-1-(imidazol-4-yl)glycerol 3-phosphate[c]+L-glutamate[c], encoded by KLMA_20413.
- fumarate + AICAR => 5-phosphoribosyl-4-(N-succinocarboxamide)-5-aminoimidazole in the cytoplasm. 1-(5'-Phosphoribosyl)-5-amino-4-(N-succinocarboxamide)-imidazole AMP-lyase, encoded by KLMA_30075.
- 2 H+ + 10-formyl-THF + AICAR => THF + phosphoribosyl-formamido-carboxamide in the cytoplasm. 10-Formyltetrahydrofolate:5'-phosphoribosyl-5-amino-4-imidazolecarboxamide formyltransferase, encoded by KLMA_40081.
- phosphoribosyl-formamido-carboxamide => H2O + IMP in the cytoplasm. IMP 1,2-hydrolase (decyclizing), encoded by KLMA_40081.
- H2O + IMP => phosphate + inosine in the cytoplasm. Inosine 5'-monophosphate phosphohydrolase, encoded by KLMA_30643.
- phosphate + inosine => alpha-D-ribose 1-phosphate + hypoxanthine in the cytoplasm. inosine:phosphate alpha-D-ribosyltransferase, encoded by KLMA_70249.
- alpha-D-ribose 1-phosphate + hypoxanthine => phosphate + inosine in the cytoplasm. inosine:phosphate alpha-D-ribosyltransferase, encoded by KLMA_70249.
- alpha-D-ribose 1-phosphate => D-ribose 5-phosphate in the cytoplasm. D-Ribose 1,5-phosphomutase, encoded by KLMA_80051.
- ATP + D-ribose 5-phosphate => H+ + AMP + PRPP in the cytoplasm. ATP:D-ribose-5-phosphate diphosphotransferase, encoded by KLMA_80361.
- PRPP + anthranilate => diphosphate + N-(5-phospho-beta-D-ribosyl)anthranilate in the cytoplasm. N-(5-Phospho-D-ribosyl)anthranilate:pyrophosphate phosphoribosyl-transferase, encoded by KLMA_20454.
- N-(5-phospho-beta-D-ribosyl)anthranilate => 1-(2-carboxyphenylamino)-1-deoxy-D-ribulose 5-phosphate in the cytoplasm. N-(5-Phospho-beta-D-ribosyl)anthranilate ketol-isomerase, encoded by KLMA_60130.
- H+ + 1-(2-carboxyphenylamino)-1-deoxy-D-ribulose 5-phosphate => CO2 + H2O + 1-C-(indol-3-yl)glycerol 3-phosphate in the cytoplasm. 1-(2-Carboxyphenylamino)-1-deoxy-D-ribulose-5-phosphate carboxy-lyase(cyclizing), encoded by KLMA_30029.
- L-serine + 1-C-(indol-3-yl)glycerol 3-phosphate => H2O + D-glyceraldehyde 3-phosphate + L-tryptophan in the cytoplasm. L-serine hydro-lyase [adding 1-C-(indol-3-yl)glycerol 3-phosphate; L-tryptophan and glyceraldehyde-3-phosphate-forming], encoded by KLMA_20046.
- 2-oxoglutarate + L-tryptophan => L-glutamate + indole-3-pyruvate in the cytoplasm. L-Tryptophan:2-oxoglutarate aminotransferase, encoded by KLMA_20259.
- L-glutamate + indole-3-pyruvate => 2-oxoglutarate + L-tryptophan in the cytoplasm. L-Tryptophan:2-oxoglutarate aminotransferase, encoded by KLMA_20259.
- H+ + NADH + 2-oxoglutarate + ammonium => H2O + NAD + L-glutamate in the cytoplasm. L-Glutamate:NAD+ oxidoreductase (deaminating), encoded by KLMA_20734.
- H+ + L-glutamate => CO2 + gamma-aminobutyrate in the cytoplasm. L-glutamate 1-carboxy-lyase (4-aminobutanoate-forming), encoded by KLMA_30556.
- 2-oxoglutarate + gamma-aminobutyrate => L-glutamate + succinic semialdehyde in the cytoplasm. 4-aminobutanoate:2-oxoglutarate aminotransferase, encoded by KLMA_80395.
- oxaloacetate + L-glutamate => 2-oxoglutarate + L-aspartate in the cytoplasm. L-Aspartate:2-oxoglutarate aminotransferase, encoded by KLMA_20153.
- H+ + NADH + 2-oxoglutarate + ammonium => H2O + NAD + L-glutamate in the cytoplasm. L-Glutamate:NAD+ oxidoreductase (deaminating), encoded by KLMA_50019.
- oxaloacetate + L-glutamate => 2-oxoglutarate + L-aspartate in the cytoplasm. L-Aspartate:2-oxoglutarate aminotransferase, encoded by KLMA_40083.
- 2-oxoglutarate + L-aspartate => oxaloacetate + L-glutamate in the cytoplasm. L-Aspartate:2-oxoglutarate aminotransferase, encoded by KLMA_20153.
- L-glutamate + succinic semialdehyde => 2-oxoglutarate + gamma-aminobutyrate in the cytoplasm. 4-aminobutanoate:2-oxoglutarate aminotransferase, encoded by KLMA_80395.
- 2-oxoglutarate + L-aspartate => oxaloacetate + L-glutamate in the cytoplasm. L-Aspartate:2-oxoglutarate aminotransferase, encoded by KLMA_40083.
- L-glutamate + succinic semialdehyde => 2-oxoglutarate + gamma-aminobutyrate in the cytoplasm. 4-aminobutanoate:2-oxoglutarate aminotransferase, encoded by KLMA_50178.
- 2-oxoglutarate + gamma-aminobutyrate => L-glutamate + succinic semialdehyde in the cytoplasm. 4-aminobutanoate:2-oxoglutarate aminotransferase, encoded by KLMA_50178.
- L-glutamate + succinic semialdehyde => 2-oxoglutarate + gamma-aminobutyrate in the cytoplasm. 4-aminobutanoate:2-oxoglutarate aminotransferase, encoded by KLMA_40198.
- 2-oxoglutarate + gamma-aminobutyrate => L-glutamate + succinic semialdehyde in the cytoplasm. 4-aminobutanoate:2-oxoglutarate aminotransferase, encoded by KLMA_40198.
- L-glutamate + 3-phospho-hydroxypyruvate => 2-oxoglutarate + 3-phospho-serine in the cytoplasm. 3-Phosphoserine:2-oxoglutarate aminotransferase, encoded by KLMA_10220.
- 2-oxoglutarate + L-glycine => glyoxylate + L-glutamate in the cytoplasm. Glycine:2-oxoglutarate aminotransferase, encoded by KLMA_20304.
- acetyl-CoA + H2O + glyoxylate => H+ + CoA + (S)-malate in the cytoplasm. acetyl-CoA:glyoxylate C-acetyltransferase (thioester-hydrolysing, carboxymethyl-forming);, encoded by KLMA_60243.
- NAD + (S)-malate => H+ + oxaloacetate + NADH in the cytoplasm. (S)-malate:NAD+ oxidoreductase, encoded by KLMA_60167.
- ATP + oxaloacetate => CO2 + ADP + phosphoenolpyruvate in the cytoplasm. ATP:oxaloacetate carboxy-lyase (transphosphorylating;phosphoenolpyruvate-forming), encoded by KLMA_30719.
- H+ + ADP + phosphoenolpyruvate => pyruvate + ATP in the cytoplasm. ATP:pyruvate 2-O-phosphotransferase, encoded by KLMA_60219.
- pyruvate + TDP => 2-(alpha-hydroxyethyl)thiamine diphosphate + CO2 + H+ in the cytoplasm. pyruvate:thiamin diphosphate acetaldehydetransferase (decarboxylating), encoded by KLMA_30105.
- 2-(alpha-hydroxyethyl)thiamine diphosphate + 2 H+ => TDP + acetaldehyde in the cytoplasm. 2-(alpha-hydroxyethyl)thiamine diphosphate[c]=>acetaldehyde[c]+TDP[c], encoded by KLMA_60075.
- H2O + acetaldehyde + NAD => 2 H+ + acetate + NADH in the cytoplasm. Acetaldehyde:NAD+ oxidoreductase, encoded by KLMA_20673.
- H2O + acetaldehyde + NAD => 2 H+ + acetate + NADH in the cytoplasm. Acetaldehyde:NAD+ oxidoreductase, encoded by KLMA_50012.
- H2O + acetaldehyde + NAD => 2 H+ + acetate + NADH in the cytoplasm. Acetaldehyde:NAD+ oxidoreductase, encoded by KLMA_40404.
- H2O + acetaldehyde + NAD => 2 H+ + acetate + NADH in the cytoplasm. Acetaldehyde:NAD+ oxidoreductase, encoded by KLMA_10742.
- H2O + acetaldehyde + NAD => 2 H+ + acetate + NADH in the cytoplasm. Acetaldehyde:NAD+ oxidoreductase, encoded by KLMA_20672.
- H+ + acetaldehyde + NADPH => NADP(+) + ethanol in the cytoplasm. Ethanol:NADP+ oxidoreductase, encoded by KLMA_40102.
- NAD + ethanol => H+ + acetaldehyde + NADH in the cytoplasm. alcohol dehydrogenase (ethanol to acetaldehyde), encoded by KLMA_40220.
- H+ + acetaldehyde + NADPH => NADP(+) + ethanol in the cytoplasm. Ethanol:NADP+ oxidoreductase, encoded by KLMA_40220.
- H2O + NADP(+) + 2,5-dioxopentanoate => 2 H+ + NADPH + 2-oxoglutarate in the cytoplasm. 2,5-dioxopentanoate:NADP+ 5-oxidoreductase, encoded by KLMA_10742.
- 2-oxoglutarate + L-cysteine => L-glutamate + mercaptopyruvate in the cytoplasm. L-Cysteine:2-oxoglutarate aminotransferase, encoded by KLMA_40083.
- L-glutamate + mercaptopyruvate => 2-oxoglutarate + L-cysteine in the cytoplasm. L-Cysteine:2-oxoglutarate aminotransferase, encoded by KLMA_20153.
- 2-oxoglutarate + L-cysteine => mercaptopyruvate + DL-glutamate in the cytoplasm. L-cysteine:2-oxoglutarate aminotransferase, encoded by KLMA_20153.
- mercaptopyruvate + DL-glutamate => 2-oxoglutarate + L-cysteine in the cytoplasm. L-cysteine:2-oxoglutarate aminotransferase, encoded by KLMA_20153.
- 2-oxoglutarate + L-cysteine => mercaptopyruvate + DL-glutamate in the cytoplasm. L-cysteine:2-oxoglutarate aminotransferase, encoded by KLMA_40083.
- mercaptopyruvate + DL-glutamate => 2-oxoglutarate + L-cysteine in the cytoplasm. L-cysteine:2-oxoglutarate aminotransferase, encoded by KLMA_40083.
- 2-oxoglutarate + L-cysteate => L-glutamate + 3-sulfopyruvate in the cytoplasm. L-cysteate:2-oxoglutarate aminotransferase, encoded by KLMA_20153.
- L-glutamate + mercaptopyruvate => 2-oxoglutarate + L-cysteine in the cytoplasm. L-Cysteine:2-oxoglutarate aminotransferase, encoded by KLMA_40083.
- 2-oxoglutarate + L-cysteate => L-glutamate + 3-sulfopyruvate in the cytoplasm. L-cysteate:2-oxoglutarate aminotransferase, encoded by KLMA_40083.
- L-glutamate + 3-sulfopyruvate => 2-oxoglutarate + L-cysteate in the cytoplasm. L-cysteate:2-oxoglutarate aminotransferase, encoded by KLMA_20153.
- 2-oxoglutarate + 3-sulfino-L-alanine => L-glutamate + 3-sulfinylpyruvate in the cytoplasm. 3-sulfino-L-alanine:2-oxoglutarate aminotransferase, encoded by KLMA_20153.
- L-glutamate + 3-sulfopyruvate => 2-oxoglutarate + L-cysteate in the cytoplasm. L-cysteate:2-oxoglutarate aminotransferase, encoded by KLMA_40083.
- 2-oxoglutarate + 3-sulfino-L-alanine => L-glutamate + 3-sulfinylpyruvate in the cytoplasm. 3-sulfino-L-alanine:2-oxoglutarate aminotransferase, encoded by KLMA_40083.
- L-glutamate + 4-methylthio-2-oxobutanoate => 2-oxoglutarate + L-methionine in the cytoplasm. 4-methylthio-2-oxobutanoate[c]+L-glutamate[c]<=>2-oxoglutarate[c]+L-methionine[c], encoded by KLMA_20153.
- 2-oxoglutarate + L-methionine => L-glutamate + 4-methylthio-2-oxobutanoate in the cytoplasm. 4-methylthio-2-oxobutanoate[c]+L-glutamate[c]<=>2-oxoglutarate[c]+L-methionine[c], encoded by KLMA_20153.
- 2 H+ + formate + 4-methylthio-2-oxobutanoate => oxygen + 1,2-dihydroxy-5-(methylthio)pent-1-en-3-one in the cytoplasm. 1,2-dihydroxy-5-(methylthio)pent-1-en-3-one:oxygen oxidoreductase (formate-forming), encoded by KLMA_50412.
- oxygen + 1,2-dihydroxy-5-(methylthio)pent-1-en-3-one => 2 H+ + formate + 3-(methylthio)propionic acid + CO in the cytoplasm. 1,2-dihydroxy-5-(methylthio)pent-1-en-3-one:oxygen oxidoreductase (formate- and CO-forming), encoded by KLMA_50412.
- 2 H+ + formate + 3-(methylthio)propionic acid + CO => oxygen + 1,2-dihydroxy-5-(methylthio)pent-1-en-3-one in the cytoplasm. 1,2-dihydroxy-5-(methylthio)pent-1-en-3-one:oxygen oxidoreductase (formate- and CO-forming), encoded by KLMA_50412.
- oxygen + 1,2-dihydroxy-5-(methylthio)pent-1-en-3-one => 2 H+ + formate + 4-methylthio-2-oxobutanoate in the cytoplasm. 1,2-dihydroxy-5-(methylthio)pent-1-en-3-one:oxygen oxidoreductase (formate-forming), encoded by KLMA_50412.
- L-glutamate + 4-methylthio-2-oxobutanoate => 2-oxoglutarate + L-methionine in the cytoplasm. 4-methylthio-2-oxobutanoate[c]+L-glutamate[c]<=>2-oxoglutarate[c]+L-methionine[c], encoded by KLMA_40083.
- 2-oxoglutarate + L-methionine => L-glutamate + 4-methylthio-2-oxobutanoate in the cytoplasm. 4-methylthio-2-oxobutanoate[c]+L-glutamate[c]<=>2-oxoglutarate[c]+L-methionine[c], encoded by KLMA_40083.
- L-glutamate + 4-methyl-2-oxopentanoate => 2-oxoglutarate + L-leucine in the cytoplasm. L-Leucine:2-oxoglutarate aminotransferase, encoded by KLMA_10514.
- 2-oxoglutarate + L-leucine => L-glutamate + 4-methyl-2-oxopentanoate in the cytoplasm. L-Leucine:2-oxoglutarate aminotransferase, encoded by KLMA_10514.
- H+ + 4-methyl-2-oxopentanoate => CO2 + 3-methylbutanal in the cytoplasm. 4-methyl-2-oxopentanoate decarboxylase, encoded by KLMA_40053.
- H+ + NADH + 3-methylbutanal => NAD + isoamylol in the cytoplasm. aldehyde dehydrogenase (isoamyl alcohol, NAD), encoded by KLMA_40102.
- acetyl-CoA + isoamylol => CoA + isoamyl acetate in the cytoplasm. alcohol acetyltransferase (isoamyl alcohol), encoded by KLMA_30203.
- H2O + isoamyl acetate => H+ + acetate + isoamylol in the cytoplasm. isoamyl acetate-hydrolyzing esterase, encoded by KLMA_20604.
- H+ + NADH + 3-methylbutanal => NAD + isoamylol in the cytoplasm. aldehyde dehydrogenase (isoamyl alcohol, NAD), encoded by KLMA_40220.
- H+ + NADH + 3-methylbutanal => NAD + isoamylol in the cytoplasm. aldehyde dehydrogenase (isoamyl alcohol, NAD), encoded by KLMA_80306.
- H+ + NADH + 3-methylbutanal => NAD + isoamylol in the cytoplasm. aldehyde dehydrogenase (isoamyl alcohol, NAD), encoded by KLMA_20158.
- H+ + NADH + 3-methylbutanal => NAD + isoamylol in the cytoplasm. aldehyde dehydrogenase (isoamyl alcohol, NAD), encoded by KLMA_20005.
- H+ + NADH + 3-methylbutanal => NAD + isoamylol in the cytoplasm. aldehyde dehydrogenase (isoamyl alcohol, NAD), encoded by KLMA_50315.
- H+ + NADH + 3-methylbutanal => NAD + isoamylol in the cytoplasm. aldehyde dehydrogenase (isoamyl alcohol, NAD), encoded by KLMA_40624.
- H+ + NADPH + 3-methylbutanal => NADP(+) + isoamylol in the cytoplasm. aldehyde dehydrogenase (isoamyl alcohol, NADP), encoded by KLMA_80339.
- H2O + NADP(+) + 2,5-dioxopentanoate => 2 H+ + NADPH + 2-oxoglutarate in the cytoplasm. 2,5-dioxopentanoate:NADP+ 5-oxidoreductase, encoded by KLMA_20672.
- 2-oxoglutarate + L-valine => L-glutamate + 3-methyl-2-oxobutanoate in the cytoplasm. L-Valine:2-oxoglutarate aminotransferase, encoded by KLMA_10514.
- L-glutamate + 3-methyl-2-oxobutanoate => 2-oxoglutarate + L-valine in the cytoplasm. L-Valine:2-oxoglutarate aminotransferase, encoded by KLMA_10514.
- 2-oxoglutarate + L-isoleucine => L-glutamate + (S)-3-methyl-2-oxopentanoate in the cytoplasm. L-Isoleucine:2-oxoglutarate aminotransferase, encoded by KLMA_10514.
- L-glutamate + (S)-3-methyl-2-oxopentanoate => 2-oxoglutarate + L-isoleucine in the cytoplasm. L-Isoleucine:2-oxoglutarate aminotransferase, encoded by KLMA_10514.
- acetyl-CoA + H2O + 2-oxoglutarate => H+ + CoA + homocitrate in the cytoplasm. acetyl-CoA:2-oxoglutarate C-acetyltransferase (thioester-hydrolysing, carboxymethyl forming), encoded by KLMA_10771.
- homocitrate => homoisocitrate in the cytoplasm. homocitrate[c]<=>homoisocitrate[c], encoded by KLMA_30527.
- NAD + homoisocitrate => CO2 + NADH + 2-oxoadipic acid in the cytoplasm. (1R,2S)-1-hydroxybutane-1,2,4-tricarboxylate:NAD+ oxidoreductase (decarboxylating), encoded by KLMA_80130.